SRR9220244.asm1 (Gibbons-Lab/2021_microbiome_course_data): Membrane bioenergetics
Organism: an organism or community that the file does not name
5 reactions and 17 genes.
The model file names no subsystems; reactions are grouped by the subsystem or pathway that their identifiers have in BiGG, VMH, KEGG or MetaCyc, so a group may be only a fragment of its pathway.

- 2 H+ [cytosol] + Menaquinol 7 [cytosol] + 0.5 O2 [cytosol] → H2O [cytosol] + 2 H+ [extracellular space] + Menaquinone 7 [cytosol]. Menaquinol oxidase  71 protons, encoded by (k141_197_141 and k141_197_142) or (k141_5_13 and k141_5_14) or (k141_197_141 and k141_233_149 and k141_259_15 and k141_259_16).
- 4 H+ [cytosol] + Menaquinol 7 [cytosol] + 0.5 O2 [cytosol] → H2O [cytosol] + 4 H+ [extracellular space] + Menaquinone 7 [cytosol]. Menauinol oxidase  72 protons, encoded by k141_5_12 and k141_5_13 and k141_5_14.
- FMN C17H19N4O9P + H+ + NADPH → Flavin mononucleotide reduced C17H21N4O9P + NADP+ in the cytosol. FMN reductase  NADPH dependent, encoded by k141_197_25.
- Farnesyl diphosphate + H2O + Protoheme → Heme O C49H56FeN4O5 + Diphosphate in the cytosol. Heme O synthase (EC 2.5.1.-), encoded by k141_5_16.
- 2 H+ [cytosol] + Menaquinol 7 [cytosol] + Nitrate [cytosol] → H2O [cytosol] + 2 H+ [extracellular space] + Menaquinone 7 [cytosol] + Nitrite [cytosol]. Nitrate reductase, encoded by k141_182_28 or (k141_111_1 and k141_182_28) or (k141_119_7 and k141_61_11 and k141_61_8) or (k141_61_10 and k141_61_11 and k141_61_9).